One subsystem of Automatic model generated with PRIAM (SantosRAC/UNICAMP_RACSMaster), a genome-scale metabolic model of an organism or community that the file does not name: 11 reactions and 22 genes.
The model file names no subsystems; reactions are grouped by the subsystem or pathway that their identifiers have in BiGG, VMH, KEGG or MetaCyc, so a group may be only a fragment of its pathway.

reaction | equation | compartment | EC | gene rule | PMID
NADH:ferricytochrome-b5 oxidoreductase | NADH + 2 Ferricytochrome b5 -> H+ + 2 Ferrocytochrome b5 + NAD+ | default Compartment | - | (evm.model.KI545861.1.57) or (evm.model.KI545873.1.622) | -
chitin deacetylase | Chitin + 210 H2O -> 210 Acetate + Chitosan | default Compartment | - | (evm.model.KI545891.1.114) or (evm.model.KI545860.1.19) | -
N-Acetyl-D-glucosamine-6-phosphate amidohydrolase | N-Acetyl-D-glucosamine 6-phosphate + H2O <-> Acetate + D-Glucosamine 6-phosphate | default Compartment | - | evm.model.KI545862.1.278 | -
chitin deacetylase | Chitin + 210 H2O <-> 210 Acetate + Chitosan | default Compartment | - | (evm.model.KI545891.1.114) or (evm.model.KI545860.1.19) | -
Acetyl-CoA:D-glucosamine-6-phosphate N-acetyltransferase | D-Glucosamine 6-phosphate + Acetyl-CoA -> N-Acetyl-D-glucosamine 6-phosphate + CoA | default Compartment | - | (evm.model.KI545892.1.66) or (evm.model.KI545894.1.260) | -
N-Acetyl-D-glucosamine 1-phosphate 1,6-phosphomutase | N-Acetyl-D-glucosamine 6-phosphate <-> N-Acetyl-alpha-D-glucosamine 1-phosphate | default Compartment | - | evm.model.KI545854.1.80 | -
UTP:N-acetyl-alpha-D-glucosamine-1-phosphate uridylyltransferase | UTP + N-Acetyl-alpha-D-glucosamine 1-phosphate <-> UDP-N-acetyl-alpha-D-glucosamine + Diphosphate | default Compartment | - | evm.model.KI545892.1.78 | -
UDP-N-acetyl-D-glucosamine:chitin | UDP-N-acetyl-alpha-D-glucosamine + Chitin -> Chitin + UDP | default Compartment | - | (evm.model.KI545893.1.184) or (evm.model.KI545891.1.241) or (evm.model.KI545851.1.492) or (evm.model.KI545892.1.231) or (evm.model.KI545859.1.37) or (evm.model.KI545851.1.480) or (evm.model.KI545860.1.152) or (evm.model.KI545855.1.18) | -
R02334 | Chitin + H2O <-> Chitobiose + Chitin | default Compartment | - | (evm.model.KI545855.1.38) or (evm.model.KI545855.1.38) | -
D-Glucosamine-6-phosphate ketol-isomerase(deaminating) | D-Glucosamine 6-phosphate + H2O -> Ammonia + D-Fructose 6-phosphate | default Compartment | - | evm.model.KI545862.1.281 | -
alpha-L-Arabinan arabinofuranohydrolase | H2O + Arabinan -> L-Arabinose + Arabinan | default Compartment | - | (evm.model.KI545864.1.162) or (evm.model.KI545864.1.182) or (evm.model.KI545862.1.393) | -

Genes: evm.model.KI545891.1.114, evm.model.KI545860.1.19, evm.model.KI545861.1.57, evm.model.KI545873.1.622, evm.model.KI545862.1.278, evm.model.KI545864.1.162, evm.model.KI545864.1.182, evm.model.KI545862.1.393, evm.model.KI545854.1.80, evm.model.KI545892.1.78, evm.model.KI545892.1.66, evm.model.KI545894.1.260, evm.model.KI545862.1.281, evm.model.KI545893.1.184, evm.model.KI545891.1.241, evm.model.KI545851.1.492, evm.model.KI545892.1.231, evm.model.KI545859.1.37, evm.model.KI545851.1.480, evm.model.KI545860.1.152, evm.model.KI545855.1.18, evm.model.KI545855.1.38

Subsystem: Amino sugar and nucleotide sugar metabolism